One subsystem of Pichia pastoris GEM model (genmnz/ashry), a genome-scale metabolic model of Komagataella pastoris: 6 reactions.

1. 2-Hydroxybutyrate:NAD+ oxidoreductase, EC 1.1.1.27
   NAD+ + 2-Hydroxybutyrate <-> H+ + NADH + 2-Oxobutanoate  (cytosol)

2. Acetoacetyl-CoA:acetate CoA-transferase, EC 6.2.1.16
   ATP + CoA + Acetoacetate <-> Diphosphate + AMP + Acetoacetyl-CoA  (mitochondria)

3. 2-methylisocitrate dehydratase, EC 4.2.1.99
   methylisocitrate <-> H2O + (Z)-But-2-ene-1,2,3-tricarboxylate  (mitochondria)

4. methylisocitrate lyase, EC 4.1.3.30
   methylisocitrate <-> Pyruvate + Succinate  (mitochondria)

5. 2-methylcitrate synthase, EC 2.3.3.5
   H2O + Oxaloacetate + Propanoyl-CoA -> H+ + CoA + 2-Methylcitrate  (mitochondria)

6. 2-methylcitrate dehydratase, EC 4.2.1.79
   2-Methylcitrate -> H2O + (Z)-But-2-ene-1,2,3-tricarboxylate  (mitochondria)

Subsystem: Propanoate Metabolism